Cardiolipin Biosynthesis CL(i-13:0/i-19:0/a-21:0/25:0) (SMP0525292)

Organism: Mus musculus
Category: Metabolite Pathway / Metabolic

Summary:
Cardiolipin (CL) is an important component of the inner mitochondrial membrane where it constitutes about 20% of the total lipid composition. It is essential for the optimal function of numerous enzymes that are involved in mitochondrial energy metabolism (Wikipedia). Cardiolipin biosynthesis occurs mainly in the mitochondria, but there also exists an alternative synthesis route for CDP-diacylglycerol that takes place in the endoplasmic reticulum. This second route may supplement this pathway. All membrane-localized enzymes are coloured dark green in the image. First, dihydroxyacetone phosphate (or glycerone phosphate) from glycolysis is used by the cytosolic enzyme glycerol-3-phosphate dehydrogenase [NAD(+)] to synthesize sn-glycerol 3-phosphate. Second, the mitochondrial outer membrane enzyme glycerol-3-phosphate acyltransferase esterifies an acyl-group to the sn-1 position of sn-glycerol 3-phosphate to form 1-acyl-sn-glycerol 3-phosphate (lysophosphatidic acid or LPA). Third, the enzyme 1-acyl-sn-glycerol-3-phosphate acyltransferase converts LPA into phosphatidic acid (PA or 1,2-diacyl-sn-glycerol 3-phosphate) by esterifying an acyl-group to the sn-2 position of the glycerol backbone. PA is then transferred to the inner mitochondrial membrane to continue cardiolipin synthesis. Fourth, magnesium-dependent phosphatidate cytidylyltransferase catalyzes the conversion of PA into CDP-diacylglycerol. Fifth, CDP-diacylglycerol--glycerol-3-phosphate 3-phosphatidyltransferase synthesizes phosphatidylglycerophosphate (PGP). Sixth, phosphatidylglycerophosphatase and protein-tyrosine phosphatase dephosphorylates PGP to form phosphatidylglycerol (PG). Last, cardiolipin synthase catalyzes the synthesis of cardiolipin by transferring a phosphatidyl group from a second CDP-diacylglycerol to PG. It requires a divalent metal cation cofactor.

Reactions among these elements:
1. Dihydroxyacetone phosphate + NADH => Glycerol 3-phosphate + NAD; catalysed by Glycerol-3-phosphate dehydrogenase [NAD(+)], cytoplasmic (Gpd1)
2. Isotridecanoyl-CoA + Glycerol 3-phosphate => Coenzyme A + LysoPA(i-13:0/0:0); catalysed by Glycerol-3-phosphate acyltransferase
3. LysoPA(i-13:0/0:0) + Isononadecanoyl-CoA => PA(i-13:0/i-19:0) + Coenzyme A; catalysed by 1-Acyl-sn-glycerol-3-phosphate acyltransferase epsilon
4. Cytidine triphosphate + PA(i-13:0/i-19:0) => Pyrophosphate + CDP-DG(i-13:0/i-19:0); catalysed by Phosphatidate cytidylyltransferase 2
5. CDP-DG(i-13:0/i-19:0) + Glycerol 3-phosphate => PGP(i-13:0/i-19:0) + Cytidine monophosphate; catalysed by CDP-diacylglycerol--glycerol-3-phosphate 3-phosphatidyltransferase, mitochondrial

Proteins:
Glycerol-3-phosphate dehydrogenase [NAD(+)], cytoplasmic (Gpd1, P13707); Glycerol-3-phosphate dehydrogenase [NAD(+)], cytoplasmic (Gpd1, Q5DTS5); 1-Acyl-sn-glycerol-3-phosphate acyltransferase epsilon (Agpat5, Q9D1E8); 1-acyl-sn-glycerol-3-phosphate acyltransferase epsilon (Agpat5, Q8CGN6); Phosphatidate cytidylyltransferase 2 (Cds2, Q99L43); Phosphatidate cytidylyltransferase 2 (Cds2, Q6NSU1); CDP-diacylglycerol--glycerol-3-phosphate 3-phosphatidyltransferase, mitochondrial (Pgs1, Q8BHF7); CDP-diacylglycerol--glycerol-3-phosphate 3-phosphatidyltransferase, mitochondrial (Pgs1, Q8R4R7); Phosphatidylglycerophosphatase and protein-tyrosine phosphatase 1 (Ptpmt1, Q66GT5); Phosphatidylglycerophosphatase and protein-tyrosine phosphatase 1 (Ptpmt1, Q9D622); Glycerol-3-phosphate acyltransferase; Cardiolipin synthase

Genes in the diagram:
Gpam, Crls1

Metabolites:
CDP-DG(i-13:0/i-19:0); Coenzyme A; Cytidine monophosphate; Cytidine triphosphate; Dihydroxyacetone phosphate; Glycerol 3-phosphate; Hydrogen Ion; Isononadecanoyl-CoA; Isotridecanoyl-CoA; LysoPA(i-13:0/0:0); NAD; NADH; PA(i-13:0/i-19:0); PG(16:0/16:0); PGP(i-13:0/i-19:0); Phosphate; Pyrophosphate; Water

References:
PMID 3027100, PMID 3755721, PMID 3015943, PMID 1721057, PMID 16682971, PMID 16141072